One subsystem of Path2Models BMID000000142537, a genome-scale metabolic model of Escherichia coli (strain 'clone D i2'): 35 reactions and 29 genes.
The model assigns no subsystems; reactions are grouped by the KEGG pathway of their KEGG reaction, so a group may be only a fragment of its pathway. Arrows are two-way because the pipeline did not curate directions.

reaction | equation | compartment | EC | gene rule | PMID
ATP:L-aspartate 4-phosphotransferase | ATP + L-aspartate(1-) <=> 4-phosphonato-L-aspartic acid(2-) + ADP | intracellular | 2.7.2.4 | i02_0001 or i02_4485 or i02_4579 | -
L-Aspartate-4-semialdehyde:NADP+ oxidoreductase (phosphorylating) | H(+) + 4-phosphonato-L-aspartic acid(2-) + NADPH <=> L-aspartate 4-semialdehyde + NADP(+) + phosphate | intracellular | 1.2.1.11 | i02_3891 | -
L-Homoserine:NAD+ oxidoreductase | H(+) + NADH(2-) + L-aspartate 4-semialdehyde <=> L-homoserine zwitterion + NAD(+) | intracellular | 1.1.1.3 | i02_0001 or i02_4485 | -
L-homoserine:NADP+ oxidoreductase | H(+) + L-aspartate 4-semialdehyde + NADPH <=> L-homoserine zwitterion + NADP(+) | intracellular | 1.1.1.3 | i02_0001 or i02_4485 | -
Succinyl-CoA:L-homoserine O-succinyltransferase | CoA + O-succinyl-L-homoserinate(1-) <=> L-homoserine zwitterion + succinyl-CoA(5-) | intracellular | 2.3.1.46 | i02_4560 | -
3-Mercaptolactate:NAD+ oxidoreductase | H(+) + NADH(2-) + 3-mercaptopyruvate <=> NAD(+) + 3-Mercaptolactate | intracellular | 1.1.1.27 | i02_4624 | -
Methylthioadenosine methylthioribohydrolase | adenine + 5-S-methyl-5-thio-alpha-D-ribofuranose <=> 5'-S-methyl-5'-thioadenosine + H2O | intracellular | 3.2.2.16, 3.2.2.9 | i02_0180 | -
S-adenosylmethioninamine:putrescine 3-aminopropyltransferase | H(+) + spermidine(3+) + 5'-S-methyl-5'-thioadenosine <=> putrescine + S-adenosylmethioninaminium | intracellular | 2.5.1.16 | i02_0137 | -
S-adenosyl-L-methionine carboxy-lyase [(5-deoxy-5-adenosyl)(3-aminopropyl)methylsulfonium-forming] | H(+) + S-adenosyl-L-methionine <=> CO(2) + S-adenosylmethioninaminium | intracellular | 4.1.1.50 | i02_0136 | -
S-adenosylmethioninamine:spermidine 3-aminopropyltransferase | H(+) + 5'-S-methyl-5'-thioadenosine + spermine(4+) <=> spermidine(3+) + S-adenosylmethioninaminium | intracellular | 2.5.1.16, 2.5.1.22 | i02_0137 | -
L-cystathionine L-homocysteine-lyase (deaminating; pyruvate-forming) | H2O + L-cystathionine dizwitterion <=> homocysteine zwitterion + NH4(+) + pyruvate | intracellular | 4.4.1.8 | i02_1074 or i02_1834 or i02_3129 or i02_3434 | -
5-Methyltetrahydrofolate:L-homocysteine S-methyltransferase | L-methionine zwitterion + (6S)-5,6,7,8-tetrahydrofolate <=> homocysteine zwitterion + 5-methyltetrahydrofolate(2-) | intracellular | 2.1.1.13, 2.1.1.14 | i02_4565 or i02_4346 | -
5-Methyltetrahydropteroyltri-L-glutamate:L-homocysteine S-methyltransferase | homocysteine zwitterion + 5-methyltetrahydropteroyltri-L-glutamate(4-) <=> tetrahydropteroyltri-L-glutamate(4-) + L-methionine zwitterion | intracellular | 2.1.1.14 | i02_4346 or i02_4565 | -
R07396 | 4-methylthio-2-oxobutanoate + L-glutamate <=> 2-oxoglutarate + L-methionine zwitterion | intracellular | 2.6.1.2, 2.6.1.42, 2.6.1.5, 2.6.1.57, 2.6.1.6, 2.6.1.73 | i02_4616 | -
ATP:L-methionine S-adenosyltransferase | H2O + ATP + L-methionine zwitterion <=> diphosphate(3-) + S-adenosyl-L-methionine + phosphate | intracellular | 2.5.1.6 | i02_3246 | -
S-Adenosyl-L-methionine:DNA (cytosine-5-)-methyltransferase | H(+) + a DNA 5-methylcytosine + S-adenosyl-L-homocysteine <=> DNA-Cytosines + S-adenosyl-L-methionine | intracellular | 2.1.1.37 | i02_2193 | -
S-Adenosyl-L-methionine:L-homocysteine S-methyltransferase | H(+) + S-adenosyl-L-homocysteine + L-methionine zwitterion <=> homocysteine zwitterion + S-adenosyl-L-methionine | intracellular | 2.1.1.-, 2.1.1.10 | i02_4346 or i02_4565 | -
S-(5-deoxy-D-ribos-5-yl)-L-homocysteine homocysteine-lyase [(4S)-4,5-dihydroxypentan-2,3-dione-forming] | homocysteine zwitterion + (S)-4,5-dihydroxypentane-2,3-dione <=> S-(5-deoxy-D-ribos-5-yl)-L-homocysteine zwitterion | intracellular | 4.4.1.21 | i02_2974 | -
S-Adenosyl-L-homocysteine homocysteinylribohydrolase | adenine + S-(5-deoxy-D-ribos-5-yl)-L-homocysteine zwitterion <=> S-adenosyl-L-homocysteine + H2O | intracellular | 3.2.2.9 | i02_0180 | -
O4-succinyl-L-homoserine:hydrogen sulfide S-(3-amino-3-carboxypropyl)transferase | O-succinyl-L-homoserinate(1-) + hydrogen sulfide <=> homocysteine zwitterion + succinate(2-) | intracellular | 2.5.1.-, 2.5.1.48, 4.2.99.9 | i02_4484 | -
O-acetyl-L-homoserine acetate-lyase (L-homocysteine forming) | H(+) + thioredoxin + trioxidosulfanidosulfate(1-) + O-acetyl-L-homoserine zwitterion <=> homocysteine zwitterion + thioredoxin disulfide + acetate + HSO(3)(-) | intracellular | 2.5.1.49 | i02_4484 | -
O3-acetyl-L-serine:hydrogen-sulfide 2-amino-2-carboxyethyltransferase | acetate + L-cysteine zwitterion <=> O-acetyl-L-serine zwitterion + hydrogen sulfide | intracellular | 2.5.1.47, 2.5.1.49, 2.5.1.65, 4.2.99.8 | i02_2746 or i02_2753 | -
acetyl-CoA:L-serine O-acetyltransferase | CoA + O-acetyl-L-serine zwitterion <=> acetyl-CoA(4-) + L-serine | intracellular | 2.3.1.30 | i02_4093 | -
L-Serine hydro-lyase | 2-aminoacrylic acid + H2O <=> L-serine | intracellular | 4.3.1.17 | i02_2039 or i02_3089 or i02_3558 | -
O3-Acetyl-L-serine acetate-lyase (adding hydrogen sulfide) | H(+) + S-sulfo-L-cysteine + acetate <=> trioxidosulfanidosulfate(1-) + O-acetyl-L-serine zwitterion | intracellular | 2.5.1.47, 2.5.1.48 | i02_2753 | -
3-Mercaptopyruvate:cyanide sulfurtransferase | pyruvate + trioxidosulfanidosulfate(1-) <=> 3-mercaptopyruvate + HSO(3)(-) | intracellular | 2.8.1.2 | i02_1977 or i02_2839 | -
D-cysteine sulfide-lyase (deaminating; pyruvate-forming) | H2O + D-cysteine zwitterion <=> H(+) + NH4(+) + pyruvate + hydrogen sulfide | intracellular | 4.4.1.15 | i02_2149 | -
L-Cysteine hydrogen-sulfide-lyase (deaminating; pyruvate-forming) | H2O + L-cysteine zwitterion <=> H(+) + NH4(+) + pyruvate + hydrogen sulfide | intracellular | 4.1.99.1, 4.4.1.1, 4.4.1.8 | i02_1074 or i02_1834 or i02_3129 or i02_3434 | -
O-acetyl-L-homoserine:hydrogen sulfide S-(3-amino-3-carboxypropyl)transferase | O-acetyl-L-homoserine zwitterion + hydrogen sulfide <=> homocysteine zwitterion + acetate | intracellular | 2.5.1.49, 4.2.99.10, 4.2.99.8 | i02_4484 | -
O-Acetyl-L-homoserine succinate-lyase (adding cysteine) | H(+) + acetate + L-cystathionine dizwitterion <=> L-cysteine zwitterion + O-acetyl-L-homoserine zwitterion | intracellular | 2.5.1.48, 2.5.1.49, 4.2.99.9 | i02_4484 | -
O-Succinyl-L-homoserine succinate-lyase (adding cysteine) | H(+) + succinate(2-) + L-cystathionine dizwitterion <=> L-cysteine zwitterion + O-succinyl-L-homoserinate(1-) | intracellular | 2.5.1.48, 4.2.99.9 | i02_4484 | -
O-Succinyl-L-homoserine succinate-lyase (deaminating; 2-oxobutanoate-forming) | H(+) + H2O + O-succinyl-L-homoserinate(1-) <=> 2 H(+) + NH4(+) + 2-oxobutanoate + succinate(2-) | intracellular | 2.5.1.48, 4.2.99.9 | i02_4484 | -
L-Cystine L-Cysteine-lyase (deaminating) | H2O + L-cystine zwitterion <=> NH4(+) + pyruvate + 3-disulfanyl-L-alanine zwitterion | intracellular | 4.4.1.1, 4.4.1.8 | i02_1074 or i02_1834 or i02_3129 or i02_3434 | -
L-Methionine:oxygen oxidoreductase (deaminating) | H2O + dioxygen + L-methionine zwitterion <=> NH4(+) + hydrogen peroxide + 4-methylthio-2-oxobutanoate | intracellular | 1.4.3.2 | i02_4616 | -
Trimethylaminoacetate:L-homosysteine S-methyltransferase | homocysteine zwitterion + betaine <=> N,N-dimethylglycine zwitterion + L-methionine zwitterion | intracellular | 2.1.1.5 | i02_4346 or i02_4565 | -

Genes: i02_0001, i02_4485, i02_4579, i02_3891, i02_4616, i02_0180, i02_0137, i02_0136, i02_4565, i02_4346, i02_1074, i02_1834, i02_3129, i02_3434, i02_3246, i02_2193, i02_2974, i02_4484, i02_2746, i02_2753, i02_4093, i02_2039, i02_3089, i02_3558, i02_2149, i02_1977, i02_2839, i02_4624, i02_4560

Subsystem: Cysteine and methionine metabolism